76857.9 (emmamglass/Bacterial_Pathogens_GENRE_Database): Chlorocyclohexane and chlorobenzene degradation
Organism: Fusobacterium polymorphum
6 reactions and 2 genes.
The model file names no subsystems; reactions are grouped by the subsystem or pathway that their identifiers have in BiGG, VMH, KEGG or MetaCyc, so a group may be only a fragment of its pathway.
The model names genes by KEGG entries, such as llu:AKJ09_01258. These are probably homologs, not this organism's own genes.

reaction | equation | compartment | EC | gene rule | PMID
4-carboxymethylenebut-2-en-4-olide lactonohydrolase | trans-4-Carboxymethylenebut-2-en-4-olide + H2O ⇌ Maleylacetate + H+ | cytosol | 3.1.1.45 | llu:AKJ09_01258 | -
4-Carboxymethylenebut-2-en-4-olide lactonohydrolase | 4-Carboxymethylenebut-2-en-4-olide + H2O ⇌ H+ + Maleylacetate | cytosol | 3.1.1.45 | llu:AKJ09_01258 | -
4-carboxymethylenebut-2-en-4-olide lactonohydrolase | 2,5-Dichloro-carboxymethylenebut-2-en-4-olide + H2O → 2,5-Dichloro-4-oxohex-2-enedioate + H+ | cytosol | 3.1.1.45 | llu:AKJ09_01258 | -
2,3,5-trichlorodienelactone lactonohydrolase | 2,3,5-Trichlorodienelactone + H2O → 2,3,5-Trichloromaleylacetate + H+ | cytosol | 3.1.1.45 | llu:AKJ09_01258 | -
rxn03691 | 3-Chloro-cis,cis-muconate + H+ ⇌ Cl- + Protoanemonin + CO2 | cytosol | 5.5.1.1 | rer:RER_54220 | -
Protoanemonin lactonohydrolase | Protoanemonin + H2O ⇌ cis-Acetylacrylate + H+ | cytosol | 3.1.1.45 | llu:AKJ09_01258 | -